One subsystem of 46256.0 (lanl/friendlyNets), a genome-scale metabolic model of Weissella hellenica: 13 reactions and 7 genes.
The model file names no subsystems; reactions are grouped by the subsystem or pathway that their identifiers have in BiGG, VMH, KEGG or MetaCyc, so a group may be only a fragment of its pathway.

reaction | equation | compartment | EC | gene rule | PMID
N-Succinyl-LL-2,6-diaminoheptanedioate amidohydrolase | N-Succinyl-L-2,6-diaminopimelate + H2O ⇌ Succinate + LL-2,6-Diaminopimelate | cytosol | 3.5.1.18 | WP_147161856.1 | -
N6-Acetyl-LL-2,6-diaminoheptanedioate amidohydrolase | N-acetyl-LL-2,6-diaminopimelate + H2O ⇌ LL-2,6-Diaminopimelate + Acetate | cytosol | 3.5.1.47 | WP_137600699.1 | -
LL-2,6-Diaminoheptanedioate 2-epimerase | LL-2,6-Diaminopimelate → meso-2,6-Diaminopimelate | cytosol | 5.1.1.7 | - | -
meso-2,6-diaminoheptanedioate carboxy-lyase (L-lysine-forming) | meso-2,6-Diaminopimelate + H+ → CO2 + L-Lysine | cytosol | 4.1.1.20 | WP_141926617.1 | -
UDP-N-acetylmuramoyl-L-alanyl-D-glutamate:(L)-meso-2,6-diaminoheptanedioate gamma-ligase (ADP-forming) | ATP + meso-2,6-Diaminopimelate + UDP-N-acetylmuramoyl-L-alanyl-D-glutamate → ADP + Phosphate + H+ + UDP-N-acetylmuramoyl-L-alanyl-D-gamma-glutamyl-meso-2-6-diaminopimelate | cytosol | 6.3.2.13 | - | -
UDP-N-acetylmuramoyl-L-alanyl-D-glutamyl-meso-2,6-diaminoheptanedioate:D-alanyl-D-alanine ligase(ADP-forming) | ATP + Ala-Ala + UDP-N-acetylmuramoyl-L-alanyl-D-gamma-glutamyl-meso-2-6-diaminopimelate → ADP + Phosphate + H+ + UDP-N-acetylmuramoyl-L-alanyl-D-glutamyl-6-carboxy-L-lysyl-D-alanyl- D-alanine | cytosol | 6.3.2.10, 6.3.2.15 | WP_042492909.1 | -
L-aspartate-4-semialdehyde hydro-lyase [adding pyruvate and cyclizing; (2S,4S)-4-hydroxy-2,3,4,5-tetrahydrodipicolinate-forming] | Pyruvate + L-Aspartate4-semialdehyde ⇌ (2S,4S)-4-Hydroxy-2,3,4,5-tetrahydrodipicolinate + H2O + H+ | cytosol | 4.3.3.7 | WP_042492816.1 | -
2,3,4,5-tetrahydrodipicolinate:NADP+ 4-oxidoreductase | H2O + NADP + tetrahydrodipicolinate ⇌ NADPH + H+ + (2S,4S)-4-Hydroxy-2,3,4,5-tetrahydrodipicolinate | cytosol | - | WP_147161735.1 | -
2,3,4,5-tetrahydrodipicolinate:NAD+ 4-oxidoreductase | H2O + NAD + tetrahydrodipicolinate ⇌ NADH + H+ + (2S,4S)-4-Hydroxy-2,3,4,5-tetrahydrodipicolinate | cytosol | 1.17.1.8 | WP_147161735.1 | -
rxn03012 | L-2-Amino-6-oxopimelate → H2O + H+ + tetrahydrodipicolinate | cytosol | 3.5.99.- | - | -
Acetyl-CoA:L-2,3,4,5-tetrahydrodipicolinate N2-acetyltransferase | tetrahydrodipicolinate + H2O + Acetyl-CoA → L-2-Acetamido-6-oxopimelate + CoA | cytosol | 2.3.1.89 | WP_137600700.1 | -
Acetyl-L,L-diaminopimelate aminotransferase | L-Glutamate + L-2-Acetamido-6-oxopimelate → 2-Oxoglutarate + N-acetyl-LL-2,6-diaminopimelate | cytosol | 2.6.1.- | - | -
2,3,4,5-Tetrahydrodipicolinate:NADP+ oxidoreductase | NADP + tetrahydrodipicolinate ⇌ NADPH + H+ + Dihydrodipicolinate | cytosol | 1.3.1.26 | WP_147161735.1 | -

Subsystem: Lysine biosynthesis